Cardiolipin Biosynthesis CL(i-13:0/i-20:0/i-24:0/i-18:0) (SMP0059831, PW060775)

Organism: Homo sapiens
Category: Disease

Steps
1. NADH + Dihydroxyacetone phosphate + Hydrogen Ion => NAD + Glycerol 3-phosphate; catalyst: Glycerol-3-phosphate dehydrogenase [NAD(+)], cytoplasmic (GPD1)
2. Isotridecanoyl-CoA + Glycerol 3-phosphate => Coenzyme A + LPA(i-13:0/0:0); catalyst: Glycerol-3-phosphate acyltransferase 1, mitochondrial (GPAM)
3. LPA(i-13:0/0:0) + Isoeicosanoyl-CoA => Coenzyme A + PA(i-13:0/i-20:0); catalyst: 1-acyl-sn-glycerol-3-phosphate acyltransferase epsilon (AGPAT5)
4. Cytidine triphosphate + PA(i-13:0/i-20:0) => CDP-DG(i-13:0/i-20:0) + Pyrophosphate; catalyst: Phosphatidate cytidylyltransferase 2 (CDS2); EC 2.7.7.41
5. CDP-DG(i-13:0/i-20:0) + Glycerol 3-phosphate => Cytidine monophosphate + PGP(i-13:0/i-20:0); catalyst: CDP-diacylglycerol--glycerol-3-phosphate 3-phosphatidyltransferase, mitochondrial (PGS1); EC 2.7.8.5
6. Water + PGP(i-13:0/i-20:0) => PG(i-13:0/i-20:0) + Phosphate; catalyst: Phosphatidylglycerophosphatase and protein-tyrosine phosphatase 1 (PTPMT1)
7. CDP-DG(i-24:0/i-18:0) + PG(i-13:0/i-20:0) => Cytidine monophosphate + CL(i-13:0/i-20:0/i-24:0/i-18:0); catalyst: Cardiolipin synthase (CRLS1)

Linked pathways
Glycolysis via Dihydroxyacetone phosphate

Proteins
Phosphatidate cytidylyltransferase 2 (CDS2, O95674); Cardiolipin synthase (CRLS1, Q9UJA2); CDP-diacylglycerol--glycerol-3-phosphate 3-phosphatidyltransferase, mitochondrial (PGS1, Q32NB8); Glycerol-3-phosphate acyltransferase 1, mitochondrial (GPAM, Q9HCL2); Glycerol-3-phosphate dehydrogenase [NAD(+)], cytoplasmic (GPD1, P21695); Phosphatidylglycerophosphatase and protein-tyrosine phosphatase 1 (PTPMT1, Q8WUK0); 1-acyl-sn-glycerol-3-phosphate acyltransferase epsilon (AGPAT5, Q9NUQ2)

Metabolites
CDP-DG(i-13:0/i-20:0); CDP-DG(i-24:0/i-18:0); CL(i-13:0/i-20:0/i-24:0/i-18:0); Coenzyme A; Cytidine monophosphate; Cytidine triphosphate; Dihydroxyacetone phosphate; Glycerol 3-phosphate; Hydrogen Ion; Isoeicosanoyl-CoA; Isotridecanoyl-CoA; LPA(i-13:0/0:0); NAD; NADH; PA(i-13:0/i-20:0); PG(i-13:0/i-20:0); PGP(i-13:0/i-20:0); Phosphate; Pyrophosphate; Water

Description
Cardiolipin (CL) is an important component of the inner mitochondrial membrane where it constitutes about 20% of the total lipid composition. It is essential for the optimal function of numerous enzymes that are involved in mitochondrial energy metabolism. (Wikipedia) Cardiolipin biosynthesis occurs mainly in the mitochondria, but there also exists an alternative synthesis route for CDP-diacylglycerol that takes place in the endoplasmic reticulum. This second route may supplement this pathway. All membrane-localized enzymes are coloured dark green in the image. First, dihydroxyacetone phosphate (or glycerone phosphate) from glycolysis is used by the cytosolic enzyme glycerol-3-phosphate dehydrogenase [NAD(+)] to synthesize sn-glycerol 3-phosphate. Second, the mitochondrial outer membrane enzyme glycerol-3-phosphate acyltransferase esterifies an acyl-group to the sn-1 position of sn-glycerol 3-phosphate to form 1-acyl-sn-glycerol 3-phosphate (lysophosphatidic acid or LPA). Third, the enzyme 1-acyl-sn-glycerol-3-phosphate acyltransferase converts LPA into phosphatidic acid (PA or 1,2-diacyl-sn-glycerol 3-phosphate) by esterifying an acyl-group to the sn-2 position of the glycerol backbone. PA is then transferred to the inner mitochondrial membrane to continue cardiolipin synthesis. Fourth, magnesium-dependent phosphatidate cytidylyltransferase catalyzes the conversion of PA into CDP-diacylglycerol. Fifth, CDP-diacylglycerol--glycerol-3-phosphate 3-phosphatidyltransferase synthesizes phosphatidylglycerophosphate (PGP). Sixth, phosphatidylglycerophosphatase and protein-tyrosine phosphatase dephosphorylates PGP to form phosphatidylglycerol (PG). Last, cardiolipin synthase catalyzes the synthesis of cardiolipin by transferring a phosphatidyl group from a second CDP-diacylglycerol to PG. It requires a divalent metal cation cofactor. Newly synthesized cardiolipins undergo remodeling, a process carried out by the enzyme tafazzin. A mutated tafazzin gene disrupts this post-synthetic remodeling and causes Barth syndrome (BTHS), an X-linked human disease (PMID: 16973164). BTHS patients seem to lack acyl specificity and consequently, many potential cardiolipin species can exist (PMID: 16226238).

References
PMID 16678169, PMID 21173190, PMID 22409430, PMID 18238778, PMID 16460752, PMID 24549054, PMID 7772607, PMID 14702039, PMID 17974005